Miscellaneous in Acinetobacter pittii ANC 4052
Subsystem of AGORA 1.03 Acinetobacter pittii ANC 4052, a genome-scale metabolic model of Acinetobacter pittii ANC 4052. It holds 3 reactions and 6 genes.

reaction | equation | compartment | EC | gene rule | PMID
H2CO3D: Carboxylic Acid Dissociation | CO2 + H2O <=> H+ + Bicarbonate | cytosol | - | g.31207.CDS.1081 or g.31207.CDS.660 | -
PPA2: Inorganic Triphosphatase | H2O + triphosphate(5-) => H+ + phosphate + Diphosphate | cytosol | 3.6.1.25 | - | -
PRDX: Peroxidase (Multiple Substrates) | Hydrogen peroxide + methanol => formaldehyde + 2 H2O | cytosol | 1.11.1.21, 1.11.1.6, 1.11.1.7 | (g.31207.CDS.1120 or g.31207.CDS.2189 or g.31207.CDS.2070 or g.31207.CDS.2787) or g.31207.CDS.1120 | -

Genes: g.31207.CDS.1081, g.31207.CDS.660, g.31207.CDS.1120, g.31207.CDS.2189, g.31207.CDS.2070, g.31207.CDS.2787